Teichoic acid biosynthesis - Listeria monocytogenes CFSAN006122
KEGG pathway lmv00552
Organism: Listeria monocytogenes CFSAN006122 (Prokaryotes > Bacteria > Bacilli > Listeria)
Genes are placed on KEGG's reference pathway by orthology. The organism may not use every step.
Class: Metabolism > Glycan biosynthesis and metabolism

Reactions:
  D-Alanine + (DAG)1 (Glc)2 (GlcNAc)1 (Gro)2 (*)1 (P)2 => (Ala)1 (DAG)1 (Glc)2 (GlcNAc)1 (Gro)2 (*)1 (P)2. ATP + D-Alanine + G13185 <=> AMP + Diphosphate + G13186 (R12812, EC 6.1.1.13). Catalysed by D-alanine--poly(phosphoribitol) ligase subunit 1: dltA (Y193_10880); membrane protein involved in D-alanine export: dltB (Y193_10885); D-alanine transfer protein: dltD (Y193_10895); D-alanine--poly(phosphoribitol) ligase subunit 2: dltC (Y193_10890).
  Und-P-Gal + Polyglycerolphosphate lipoteichoic acid => (DAG)1 (Gal)2 (Glc)1 (Gro)2 (*)1 (P)2. n Und-P-Gal + Polyglycerolphosphate lipoteichoic acid <=> n di-trans,poly-cis-Undecaprenyl phosphate + G13192 (R12815). Catalysed by lipoteichoic acid galactosyltransferase: Y193_12605.
  D-Alanine + (DAG)1 (Gal)2 (Glc)1 (Gro)2 (*)1 (P)2 => (Ala)1 (DAG)1 (Gal)2 (Glc)1 (Gro)2 (*)1 (P)2. ATP + D-Alanine + G13192 <=> AMP + Diphosphate + G13193 (R12904, EC 6.1.1.13). Catalysed by D-alanine--poly(phosphoribitol) ligase subunit 1: dltA; membrane protein involved in D-alanine export: dltB; D-alanine transfer protein: dltD; D-alanine--poly(phosphoribitol) ligase subunit 2: dltC.
  UDP-N-acetyl-D-glucosamine + di-trans,poly-cis-Undecaprenyl phosphate => N-Acetyl-alpha-D-glucosaminyl-diphospho-ditrans,octacis-undecaprenol. UDP-N-acetyl-D-glucosamine + di-trans,poly-cis-Undecaprenyl phosphate <=> N-Acetyl-alpha-D-glucosaminyl-diphospho-ditrans,octacis-undecaprenol + UMP (R12859, EC 2.7.8.33). Catalysed by UDP-GlcNAc:undecaprenyl-phosphate/decaprenyl-phosphate GlcNAc-1-phosphate transferase: Y193_03115, Y193_10955.
  N-Acetyl-alpha-D-glucosaminyl-diphospho-ditrans,octacis-undecaprenol + UDP-N-acetyl-D-mannosamine => N-Acetyl-beta-D-mannosaminyl-(1->4)-N-acetyl-alpha-D-glucosaminyl-diphospho-ditrans,octacis-undecaprenol. UDP-N-acetyl-D-mannosamine + N-Acetyl-alpha-D-glucosaminyl-diphospho-ditrans,octacis-undecaprenol <=> N-Acetyl-beta-D-mannosaminyl-(1->4)-N-acetyl-alpha-D-glucosaminyl-diphospho-ditrans,octacis-undecaprenol + UDP (R06129, EC 2.4.1.187). Catalysed by N-acetylglucosaminyldiphosphoundecaprenol N-acetyl-beta-D-mannosaminyltransferase: Y193_03105.
  N-Acetyl-beta-D-mannosaminyl-(1->4)-N-acetyl-alpha-D-glucosaminyl-diphospho-ditrans,octacis-undecaprenol + CDP-glycerol => 4-O-[(2R)-1-Glycerophospho]-N-acetyl-beta-D-mannosaminyl-(1->4)-N-acetyl-alpha-D-glucosaminyl-diphospho-ditrans,octacis-undecaprenol. CDP-glycerol + N-Acetyl-beta-D-mannosaminyl-(1->4)-N-acetyl-alpha-D-glucosaminyl-diphospho-ditrans,octacis-undecaprenol <=> CMP + 4-O-[(2R)-1-Glycerophospho]-N-acetyl-beta-D-mannosaminyl-(1->4)-N-acetyl-alpha-D-glucosaminyl-diphospho-ditrans,octacis-undecaprenol (R12860, EC 2.7.8.44). Catalysed by teichoic acid glycerol-phosphate primase: Y193_10315.
  CDP-glycerol + 4-O-[(2R)-1-Glycerophospho]-N-acetyl-beta-D-mannosaminyl-(1->4)-N-acetyl-alpha-D-glucosaminyl-diphospho-ditrans,octacis-undecaprenol => PolyGroP-WTA. n CDP-glycerol + 4-O-[(2R)-1-Glycerophospho]-N-acetyl-beta-D-mannosaminyl-(1->4)-N-acetyl-alpha-D-glucosaminyl-diphospho-ditrans,octacis-undecaprenol <=> n CMP + PolyGroP-WTA (R12861, EC 2.7.8.12). Catalysed by CDP-glycerol glycerophosphotransferase: Y193_10320.
  D-Alanine + alpha-Glycosylated WTA => (Ala)1 (Glc)1 (GlcNAc)1 (Gro)2 (ManNAc)1 (*)1 (P)2 (PP-Und)1. ATP + D-Alanine + alpha-Glycosylated WTA <=> AMP + Diphosphate + G13180 (R12863, EC 6.1.1.13). Catalysed by D-alanine--poly(phosphoribitol) ligase subunit 1: dltA; membrane protein involved in D-alanine export: dltB; D-alanine transfer protein: dltD; D-alanine--poly(phosphoribitol) ligase subunit 2: dltC.
  CDP-ribitol + Und-PP-GlcNAc-ManNAc-GroP-RboP => PolyRboP-WTA. n CDP-ribitol + Und-PP-GlcNAc-ManNAc-GroP-RboP <=> n CMP + PolyRboP-WTA (R12865, EC 2.7.8.47). Catalysed by CDP-ribitol ribitolphosphotransferase / teichoic acid ribitol-phosphate polymerase: Y193_10350.
  D-Alanine + beta-Glycosylated WTA => (Ala)1 (Glc)1 (GlcNAc)1 (Gro)1 (ManNAc)1 (Rib-ol)2 (*)1 (P)3 (PP-Und)1. ATP + D-Alanine + beta-Glycosylated WTA <=> AMP + Diphosphate + G13171 (R12867, EC 6.1.1.13). Catalysed by D-alanine--poly(phosphoribitol) ligase subunit 1: dltA; membrane protein involved in D-alanine export: dltB; D-alanine transfer protein: dltD; D-alanine--poly(phosphoribitol) ligase subunit 2: dltC.
  (GlcNAc)1 (Gro)2 (ManNAc)1 (P)2 (PP-Und)1 + CDP-ribitol => (GlcNAc)1 (Gro)2 (ManNAc)1 (Rib-ol)1 (*)1 (P)3 (PP-Und)1. n CDP-ribitol + G13172 <=> n CMP + G13173 (R12869, EC 2.7.8.14). Catalysed by CDP-ribitol ribitolphosphotransferase / teichoic acid ribitol-phosphate polymerase: Y193_10350.
  D-Alanine + alpha-O-GlcNAcylated WTA => (Ala)1 (GlcNAc)2 (Gro)2 (ManNAc)1 (Rib-ol)1 (*)1 (P)3 (PP-Und)1. ATP + D-Alanine + alpha-O-GlcNAcylated WTA <=> AMP + Diphosphate + G13175 (R12871, EC 6.1.1.13). Catalysed by D-alanine--poly(phosphoribitol) ligase subunit 1: dltA; membrane protein involved in D-alanine export: dltB; D-alanine transfer protein: dltD; D-alanine--poly(phosphoribitol) ligase subunit 2: dltC.
  D-Alanine + beta-O-GlcNAcylated WTA => (Ala)1 (GlcNAc)2 (Gro)2 (ManNAc)1 (Rib-ol)1 (*)1 (P)3 (PP-Und)1. ATP + D-Alanine + beta-O-GlcNAcylated WTA <=> AMP + Diphosphate + G13177 (R12873, EC 6.1.1.13). Catalysed by D-alanine--poly(phosphoribitol) ligase subunit 1: dltA; membrane protein involved in D-alanine export: dltB; D-alanine transfer protein: dltD; D-alanine--poly(phosphoribitol) ligase subunit 2: dltC.
  D-Alanine + (GlcNAc)2 (Gro)2 (ManNAc)1 (Rib-ol)1 (*)1 (P)3 (PP-Und)1 => (Ala)1 (GlcNAc)2 (Gro)2 (ManNAc)1 (Rib-ol)1 (*)1 (P)3 (PP-Und)1. ATP + D-Alanine + G13178 <=> AMP + Diphosphate + G13179 (R12875, EC 6.1.1.13). Catalysed by D-alanine--poly(phosphoribitol) ligase subunit 1: dltA; membrane protein involved in D-alanine export: dltB; D-alanine transfer protein: dltD; D-alanine--poly(phosphoribitol) ligase subunit 2: dltC.
  Phosphatidylglycerol + Glc2-DAG => GroP-Glc2DAG. Phosphatidylglycerol + Glc2-DAG <=> 1,2-Diacyl-sn-glycerol + GroP-Glc2DAG (R12900, EC 2.7.8.20). Catalysed by lipoteichoic acid synthase: Y193_11115.
  Phosphatidylglycerol + GroP-Glc2DAG => Polyglycerolphosphate lipoteichoic acid. n Phosphatidylglycerol + GroP-Glc2DAG <=> n 1,2-Diacyl-sn-glycerol + Polyglycerolphosphate lipoteichoic acid (R12901). Catalysed by lipoteichoic acid synthase: Y193_11115.
  UDP-D-glucose + 1,2-Diacyl-sn-glycerol => alpha-Glc-DAG. UDP-D-glucose + 1,2-Diacyl-sn-glycerol <=> UDP + alpha-Glc-DAG (R12902, EC 2.4.1.337). Catalysed by 1,2-diacylglycerol 3-alpha-glucosyltransferase: Y193_02935.
  UDP-D-galactose + alpha-Glc-DAG => GalGlc-DAG. UDP-D-galactose + alpha-Glc-DAG <=> UDP + GalGlc-DAG (R12903, EC 2.4.1.-). Catalysed by 1,2-diacylglycerol-3-alpha-glucose alpha-1,2-galactosyltransferase: Y193_02940.
  Phosphatidylglycerol + GalGlc-DAG => GroP-Gal-Glc-DAG. Phosphatidylglycerol + GalGlc-DAG <=> 1,2-Diacyl-sn-glycerol + GroP-Gal-Glc-DAG (R12810). Catalysed by lipoteichoic acid primase: Y193_12530.
  Phosphatidylglycerol + GroP-Gal-Glc-DAG => Polyglycerolphosphate lipoteichoic acid. n Phosphatidylglycerol + GroP-Gal-Glc-DAG <=> n 1,2-Diacyl-sn-glycerol + Polyglycerolphosphate lipoteichoic acid (R12813). Catalysed by lipoteichoic acid synthase: Y193_11115.

Other genes on the map:
  Y193_03120: LytR family transcriptional regulator [K01005; EC 2.7.8.-]
  Y193_10610: LytR family transcriptional regulator [K01005; EC 2.7.8.-]
  Y193_13475: LytR family transcriptional regulator [K01005; EC 2.7.8.-]
